Cysteine Metabolism in an organism or community that the file does not name
Subsystem of iGC535_Phenol (cristalzucsd/Nitrosomonaseuropaea), a genome-scale metabolic model of an organism or community that the file does not name. It holds 9 reactions and 14 genes.
The model file names no subsystems; reactions are grouped by the subsystem or pathway that their identifiers have in BiGG, VMH, KEGG or MetaCyc, so a group may be only a fragment of its pathway.

1. Sulfate adenyltransferase, EC 2.7.7.4
   ATP + GTP + H2O + Sulfate → Adenosine 5'-phosphosulfate + GDP + Phosphate + Diphosphate  (cytosol)
   Genes: ALW85_RS04480 and ALW85_RS04485

2. Serine O-acetyltransferase, EC 2.3.1.30
   Acetyl-CoA + L-Serine ⇌ O-Acetyl-L-serine + CoA  (cytosol)
   Genes: ALW85_RS03030 or ALW85_RS08825

3. Cysteine synthase, EC 2.5.1.47, 2.5.1.65
   O-Acetyl-L-serine + Hydrogen sulfide → Acetate + L-Cysteine + H+  (cytosol)
   Genes: ALW85_RS07550

4. Cysteine Desulfhydrase, EC 4.4.1.1, 4.4.1.28, 4.4.1.8
   L-Cysteine + H2O → Hydrogen sulfide + Ammonium + Pyruvate  (cytosol)
   Genes: ALW85_RS12505

5. Alanyl aminopeptidase (cys-gly), EC 3.4.11.1, 3.4.11.2, 3.4.11.23
   Cys Gly + H2O → L-Cysteine + Glycine  (cytosol)
   Genes: ALW85_RS03285 or ALW85_RS02330

6. L-cysteine sulfinic acid desulfurase, EC 4.1.1.12, 4.4.1.1
   3-Sulfino-L-alanine + 2 H+ → L-Alanine + Sulfur dioxide  (cytosol)
   Genes: ALW85_RS07570

7. Phosphoadenylyl-sulfate reductase (thioredoxin), EC 1.8.4.8
   3'-Phosphoadenylyl sulfate + Reduced thioredoxin → 2 H+ + Adenosine 3',5'-bisphosphate + Sulfite + Oxidized thioredoxin  (cytosol)
   Genes: ALW85_RS04475 and ALW85_RS05390

8. Sulfite reductase (NADPH2), EC 1.8.1.2
   5 H+ + 3 NADPH + Sulfite → 3 H2O + Hydrogen sulfide + 3 NADP+  (cytosol)
   Genes: ALW85_RS04460 and ALW85_RS04465

9. Phosphoadenylyl-sulfate reductase (glutaredoxin), EC 1.8.4.8
   Glutaredoxin (reduced) + 3'-Phosphoadenylyl sulfate → Glutaredoxin (oxidized) + 2 H+ + Adenosine 3',5'-bisphosphate + Sulfite  (cytosol)
   Genes: ALW85_RS04475 and ALW85_RS11555

Genes: ALW85_RS12505, ALW85_RS07550, ALW85_RS04480, ALW85_RS04485, ALW85_RS03030, ALW85_RS08825, ALW85_RS03285, ALW85_RS02330, ALW85_RS07570, ALW85_RS04475, ALW85_RS05390, ALW85_RS11555, ALW85_RS04460, ALW85_RS04465